Arginine and proline metabolism in Prevotella sp. CAG:732 (metagenomic species pangenome msp_0078)
Subsystem of Gut microbiome atlas model msp_0078, a genome-scale metabolic model of Prevotella sp. CAG:732 (metagenomic species pangenome msp_0078). It holds 21 reactions.
The model file names no subsystems; reactions are grouped by the subsystem or pathway that their identifiers have in BiGG, VMH, KEGG or MetaCyc, so a group may be only a fragment of its pathway.

- L-Arginine + H+ -> CO2 + Agmatine in the cytosol. L-Arginine carboxy-lyase (EC 4.1.1.19), no gene assigned.
- H2O + Agmatine -> NH3 + N-Carbamoylputrescine in the cytosol. Agmatine iminohydrolase (EC 3.5.3.12), no gene assigned.
- H2O + 2 H+ + N-Carbamoylputrescine -> CO2 + NH3 + Putrescine in the cytosol. N-Carbamoylputrescine amidohydrolase (EC 3.5.1.53), no gene assigned.
- Acetyl-CoA + Putrescine -> CoA + H+ + N-Acetylputrescine in the cytosol. Acetyl-CoA:alkane-alpha,omega-diamine N-acetyltransferase (EC 2.3.1.57), no gene assigned.
- 2-Oxoglutarate + Putrescine <-> L-Glutamate + 4-Aminobutanal in the cytosol. putrescine:2-oxoglutarate aminotransferase (EC 2.6.1.29, 2.6.1.82), no gene assigned.
- ATP + L-Glutamate + H+ <-> ADP + L-Glutamyl 5-phosphate in the cytosol. ATP:L-glutamate 5-phosphotransferase (EC 2.7.2.11), no gene assigned.
- NADP + Phosphate + L-Glutamate5-semialdehyde <-> NADPH + L-Glutamyl 5-phosphate in the cytosol. L-Glutamate-5-semialdehyde:NADP+ 5-oxidoreductase (phosphorylationg) (EC 1.2.1.41), no gene assigned.
- 2-Oxoglutarate + N-Acetylornithine <-> L-Glutamate + 2-Acetamido-5-oxopentanoate in the cytosol. N2-Acetyl-L-ornithine:2-oxoglutarate aminotransferase (EC 2.6.1.11), no gene assigned.
- NADP + Phosphate + 2-Acetamido-5-oxopentanoate <-> NADPH + n-acetylglutamyl-phosphate in the cytosol. N-Acetyl-L-glutamate-5-semialdehyde:NADP+ 5-oxidoreductase (EC 1.2.1.38), no gene assigned.
- ATP + H+ + N-Acetyl-L-glutamate <-> ADP + n-acetylglutamyl-phosphate in the cytosol. ATP:N-acetyl-L-glutamate 5-phosphotransferase (EC 2.7.2.8), no gene assigned.
- H2O + NAD + 4-Aminobutanal -> NADH + 2 H+ + GABA in the cytosol. 4-aminobutanal:NAD+ 1-oxidoreductase (EC 1.2.1.19, 1.2.1.3), no gene assigned.
- H2O + N-Acetylornithine -> Acetate + Ornithine in the cytosol. N2-Acetyl-L-ornithine amidohydrolase (EC 3.5.1.14, 3.5.1.16), no gene assigned.
- Ornithine -> NH3 + H+ + L-Proline in the cytosol. L-Ornithine ammonia-lyase(cyclizing) (EC 4.3.1.12), no gene assigned.
- NAD + L-Proline <-> NADH + H+ + 1-Pyrroline-2-carboxylate in the cytosol. L-proline:NAD+ 2-oxidoreductase (EC 1.5.1.1), no gene assigned.
- NADP + L-Proline <-> NADPH + H+ + 1-Pyrroline-2-carboxylate in the cytosol. L-proline:NADP+ 2-oxidoreductase (EC 1.5.1.1), no gene assigned.
- NAD + L-Proline <-> NADH + H+ + 1-Pyrroline-5-carboxylate in the cytosol. L-Proline:NAD+ 5-oxidoreductase (EC 1.5.1.2), no gene assigned.
- NADP + L-Proline <-> NADPH + H+ + 1-Pyrroline-5-carboxylate in the cytosol. L-Proline:NADP+ 5-oxidoreductase (EC 1.5.1.2), no gene assigned.
- H2O + Creatinine -> Creatine in the cytosol. Creatinine amidohydrolase (EC 3.5.2.10), no gene assigned.
- NAD + trans-4-Hydroxy-L-proline <-> NADH + H+ + 3-Hydroxy-L-1-pyrroline-5-carboxylate in the cytosol. trans-4-Hydroxy-L-proline:NAD+ 5-oxidoreductase (EC 1.5.1.2, 1.5.1.12), no gene assigned.
- NADP + trans-4-Hydroxy-L-proline <-> NADPH + H+ + 3-Hydroxy-L-1-pyrroline-5-carboxylate in the cytosol. trans-4-Hydroxy-L-proline:NADP+ 5-oxidoreductase (EC 1.5.1.2, 1.5.1.12), no gene assigned.
- Carbamoylphosphate + N2-Succinyl-L-ornithine <-> Phosphate + N-Succinyl-L-citrulline in the cytosol. carbamoyl-phosphate:N2-succinyl-L-ornithine carbamoyltransferase (EC 2.1.3.11), no gene assigned.